AGORA2 Salmonella enterica subsp enterica serovar Typhimurium str 14028S: Geraniol degradation
Organism: Salmonella enterica subsp enterica serovar Typhimurium str 14028S
4 reactions and 9 genes.

reaction | equation | compartment | EC | gene rule | PMID
GDPDPL: geranyl-diphosphate diphosphate-lyase [(3R)-linalool-forming] | Geranyl diphosphate + H2O <-> (3R)-Linalool + Diphosphate | cytosol | - | WP_000424187.1 or STM14_RS05870 | -
GRNLOR: geranial:NAD+ oxidoreductase | H2O + NAD+ + trans-Citral <-> Geranic acid + 2 H+ + NADH | cytosol | - | WP_001289141.1 or WP_000799940.1 or STM14_RS18755 | -
HMHOR: 3-hydroxy-5-methylhex-4-enoyl-CoA:NAD+ oxidoreductase | 3-Hydroxy-5-methylhex-4-enoyl-CoA + NAD+ <-> 5-Methyl-3-oxo-4-hexenoyl-CoA + H+ + NADH | cytosol | - | STM14_RS13155 or STM14_RS20970 | -
HMPGCOAAL: 3-hydroxy-3-(4-methylpent-3-en-1-yl)glutaryl-CoA acetate-lyase | 3-Hydroxy-3-(4-methylpent-3-en-1-yl)glutaryl-CoA <-> 7-Methyl-3-oxo-6-octenoyl-CoA + Acetate | cytosol | - | STM14_RS17755 or WP_001029667.1 | -

Genes: WP_000424187.1, STM14_RS05870, WP_001289141.1, WP_000799940.1, STM14_RS18755, STM14_RS13155, STM14_RS20970, STM14_RS17755, WP_001029667.1